One subsystem of AGORA2 Salmonella enterica subsp enterica serovar Montevideo str 413180, a genome-scale metabolic model of Salmonella enterica subsp enterica serovar Montevideo str 413180, version 2.01: 3 reactions and 3 genes.

1. 2-Isopentenyl-diphosphate:ATP delta2-isopentenyltransferase
   ATP + Dimethylallyl diphosphate + H+ ⇌ Isopentenyladenosine-5-triphosphate + Diphosphate  (cytosol)
   Genes: QX48_RS07050 or WP_000764711.1

2. O-Acetyl-L-serine acetate-lyase (adding N6-substituted adenine)
   O-Acetyl-L-serine + trans-Zeatin ⇌ Acetate + H+ + Lupinate  (cytosol)
   Genes: WP_001109234.1

3. 2-Isopentenyl-diphosphate:ADP delta2-isopentenyltransferase
   ADP + Dimethylallyl diphosphate + H+ ⇌ Isopnetenyladenosine-5-diphosphate + Diphosphate  (cytosol)
   Genes: WP_000764711.1 or QX48_RS07050

Genes: QX48_RS07050, WP_000764711.1, WP_001109234.1

Subsystem: Zeatin biosynthesis